Sulfur cycle - Maribacter sp. HTCC2170
KEGG pathway fbc01320
Organism: Maribacter sp. HTCC2170 (Prokaryotes > Bacteria > Bacteroidota > Maribacter)
Projected from a reference pathway through KEGG orthologs, so not all of it need apply to this organism.
Class: Pathway map

[Assimilatory sulfate reduction, sulfate => H2S (module M00176, complete in this genome)]
(1) Sulfate => Adenylyl sulfate. ATP + Sulfate <=> Diphosphate + Adenylyl sulfate (R00529, EC 2.7.7.4). Catalysed by sulfate adenylyltransferase subunit 1: FB2170_04605, FB2170_17166; sulfate adenylyltransferase subunit 2: FB2170_04600, FB2170_17171.
(2) Adenylyl sulfate => 3'-Phosphoadenylyl sulfate. ATP + Adenylyl sulfate <=> ADP + 3'-Phosphoadenylyl sulfate (R00509, EC 2.7.1.25). Catalysed by adenylylsulfate kinase: FB2170_04595.
(3) 3'-Phosphoadenylyl sulfate => Sulfite. Thioredoxin + 3'-Phosphoadenylyl sulfate <=> Thioredoxin disulfide + Sulfite + Adenosine 3',5'-bisphosphate (R02021, EC 1.8.4.8). Catalysed by phosphoadenosine phosphosulfate reductase: FB2170_17176.
(4) Sulfite => Hydrogen sulfide. Hydrogen sulfide + 6 Oxidized ferredoxin + 3 H2O <=> Sulfite + 6 Reduced ferredoxin + 6 H+ (R00859, EC 1.8.7.1). Catalysed by sulfite reductase (ferredoxin): FB2170_17161.

[Other genes on the map]
  FB2170_08079: hypothetical protein [K16937; EC 1.8.5.2]

[Modules complete in this genome]
  Assimilatory sulfate reduction, sulfate => H2S (M00176)
